GCA_002959915.1 (dienerlab/2026_strain_course): GDP-glucose biosynthesis
Organism: an organism or community that the file does not name
5 reactions and 2 genes.

1. alpha-D-Glucose 1-phosphate 1,6-phosphomutase (rxn00704_c0), EC 5.4.2.2
   Glucose-1-phosphate <-> D-glucose-6-phosphate  (cytosol)
   Genes: PPDE01000003_1_149

2. D-Ribose 1,5-phosphomutase (rxn00778_c0), EC 5.4.2.2
   Ribose 1-phosphate <-> ribose-5-phosphate  (cytosol)
   Genes: PPDE01000003_1_149 or PPDE01000008_1_172

3. alpha-D-Hexose 1-phosphate 1,6-phosphomutase (rxn02379_c0), EC 5.4.2.2
   alpha-D-Hexose 1-phosphate <-> alpha-D-Hexose 6-phosphate  (cytosol)
   Genes: PPDE01000003_1_149

4. alpha-D-glucose 1,6-phosphomutase (rxn12204_c0), EC 5.4.2.2
   Glucose-1-phosphate <-> beta-D-Glucose 6-phosphate  (cytosol)
   Genes: PPDE01000003_1_149

5. D-Ribose 1,5-phosphomutase (rxn15115_c0), EC 5.4.2.2
   Ribose 1-phosphate <-> alpha-D-Ribose 5-phosphate  (cytosol)
   Genes: PPDE01000003_1_149 or PPDE01000008_1_172